# Cardiolipin Biosynthesis CL(20:3(11Z,14Z,17Z)/14:0/22:5(7Z,10Z,13Z,16Z,19Z)/22:5(4Z,7Z,10Z,13Z,16Z)) (SMP0229150)

Organism: Homo sapiens
Category: Metabolite Pathway / Metabolic

## Summary
Cardiolipin (CL) is an important component of the inner mitochondrial membrane where it constitutes about 20% of the total lipid composition. It is essential for the optimal function of numerous enzymes that are involved in mitochondrial energy metabolism (Wikipedia). Cardiolipin biosynthesis occurs mainly in the mitochondria, but there also exists an alternative synthesis route for CDP-diacylglycerol that takes place in the endoplasmic reticulum. This second route may supplement this pathway. All membrane-localized enzymes are coloured dark green in the image. First, dihydroxyacetone phosphate (or glycerone phosphate) from glycolysis is used by the cytosolic enzyme glycerol-3-phosphate dehydrogenase [NAD(+)] to synthesize sn-glycerol 3-phosphate. Second, the mitochondrial outer membrane enzyme glycerol-3-phosphate acyltransferase esterifies an acyl-group to the sn-1 position of sn-glycerol 3-phosphate to form 1-acyl-sn-glycerol 3-phosphate (lysophosphatidic acid or LPA). Third, the enzyme 1-acyl-sn-glycerol-3-phosphate acyltransferase converts LPA into phosphatidic acid (PA or 1,2-diacyl-sn-glycerol 3-phosphate) by esterifying an acyl-group to the sn-2 position of the glycerol backbone. PA is then transferred to the inner mitochondrial membrane to continue cardiolipin synthesis. Fourth, magnesium-dependent phosphatidate cytidylyltransferase catalyzes the conversion of PA into CDP-diacylglycerol. Fifth, CDP-diacylglycerol--glycerol-3-phosphate 3-phosphatidyltransferase synthesizes phosphatidylglycerophosphate (PGP). Sixth, phosphatidylglycerophosphatase and protein-tyrosine phosphatase dephosphorylates PGP to form phosphatidylglycerol (PG). Last, cardiolipin synthase catalyzes the synthesis of cardiolipin by transferring a phosphatidyl group from a second CDP-diacylglycerol to PG. It requires a divalent metal cation cofactor.

## Proteins
Glycerol-3-phosphate dehydrogenase [NAD(+)], cytoplasmic (GPD1, P21695); 1-Acyl-sn-glycerol-3-phosphate acyltransferase epsilon (AGPAT5, Q9NUQ2); Phosphatidate cytidylyltransferase 2 (CDS2, O95674); CDP-diacylglycerol--glycerol-3-phosphate 3-phosphatidyltransferase, mitochondrial (PGS1, Q32NB8); Phosphatidylglycerophosphatase and protein-tyrosine phosphatase 1 (PTPMT1, Q8WUK0); Cardiolipin synthase (CRLS1, Q9UJA2); Glycerol-3-phosphate acyltransferase

## Genes in the diagram
GPAM

## Metabolites
CDP-DG(22:5(7Z,10Z,13Z,16Z,19Z)/22:5(4Z,7Z,10Z,13Z,16Z)); Coenzyme A; Cytidine monophosphate; Cytidine triphosphate; Dihydroxyacetone phosphate; Eicosatrienoyl-CoA; Glycerol 3-phosphate; Hydrogen Ion; NAD; NADH; PG(16:0/16:0); Phosphate; Pyrophosphate; Tetradecanoyl-CoA ; Water

## Reactions among these elements
1. Dihydroxyacetone phosphate + NADH => Glycerol 3-phosphate + NAD; enzyme: Glycerol-3-phosphate dehydrogenase [NAD(+)], cytoplasmic (GPD1)

## References
PMID 16678169, PMID 21173190, PMID 22409430, PMID 18238778, PMID 24549054, PMID 7772607, PMID 14702039, PMID 17974005